BiGGr 562_17622: Glycine and Serine Metabolism
Organism: Escherichia coli (genome 562.17622)
18 reactions and 20 genes.
The model file names no subsystems; reactions are grouped by the subsystem or pathway that their identifiers have in BiGG, VMH, KEGG or MetaCyc, so a group may be only a fragment of its pathway.

1. L-threonine dehydrogenase (THRD), EC 1.1.1.103
   NAD(1-) + L-threonine zwitterion => L-2-amino-3-oxobutanoic acid + hydron + NADH(2-)  (cytosol)
   Genes: EPDCJKAB_00094 or EPDCJKAB_00120

2. glycine C-acetyltransferase (GLYAT), EC 2.3.1.29, 2.3.1.37
   acetyl-CoA(4-) + glycine <=> L-2-amino-3-oxobutanoic acid + coenzyme A(4-)  (cytosol)
   Genes: EPDCJKAB_00745

3. (S)-alpha-hydroxyglutarate dehydrogenase (AHGDx), EC 1.1.1.272, 1.1.1.399, 1.1.1.
   (S)-2-hydroxyglutarate(2-) + NAD(1-) <=> 2-oxoglutarate(2-) + hydron + NADH(2-)  (cytosol)
   Genes: EPDCJKAB_00922

4. (R)-alpha-hydroxyglutarate dehydrogenase (ARHGDx)
   NAD(1-) + (R)-2-hydroxyglutarate(2-) <=> 2-oxoglutarate(2-) + hydron + NADH(2-)  (cytosol)
   Genes: EPDCJKAB_00922

5. L-serine dehydrogenase (LSERDHr), EC 1.1.1.276
   NADP(3-) + L-serine <=> L-3-oxoalanine zwitterion + hydron + NADPH(4-)  (cytosol)
   Genes: EPDCJKAB_02297

6. D-serine dehydrogenase (DSERDHr)
   NADP(3-) + D-serine <=> L-3-oxoalanine zwitterion + hydron + NADPH(4-)  (cytosol)
   Genes: EPDCJKAB_02297

7. glycerate kinase (GLYCK2), EC 2.7.1.165, 2.7.1.31
   ATP(4-) + D-glycerate => 2-phosphonato-D-glycerate(3-) + ADP(3-) + hydron  (cytosol)
   Genes: EPDCJKAB_00593

8. phospho-L-serine phosphatase (periplasmic) (PSP_Lpp), EC 3.1.3.3
   H2O + O-phosphonato-L-serine(2-) => phosphate + L-serine  (periplasm)
   Genes: EPDCJKAB_04350 or EPDCJKAB_03527

9. sarcosine oxidase (SARCOX), EC 1.5.3.1
   H2O + dioxygen + sarcosine => formaldehyde + glycine + hydrogen peroxide  (cytosol)
   Genes: EPDCJKAB_02837

10. glycine hydroxymethyltransferase, reversible (GHMT2r), EC 2.1.2.1
   L-serine + (6S)-5,6,7,8-tetrahydrofolate(2-) <=> glycine + H2O + (6R)-5,10-methylenetetrahydrofolate(2-)  (cytosol)
   Genes: EPDCJKAB_01261

11. 4-hydroxy-L-threonine aldolase (4HTHRA)
   4-hydroxy-L-threonine <=> (Z)-1,2-ethenediol + glycine  (cytosol)
   Genes: EPDCJKAB_03055

12. N-methyltryptophan oxidase (MTRPOX), EC 1.5.3.2
   3-(1H-indol-3-yl)-2-(methylamino)propanoic acid + H2O + dioxygen => formaldehyde + hydrogen peroxide + L-tryptophan zwitterion  (cytosol)
   Genes: EPDCJKAB_02837

13. phosphoglycerate dehydrogenase (PGCD), EC 1.1.1.95
   3-phosphonato-D-glycerate(3-) + NAD(1-) => 3-phosphonatooxypyruvate(3-) + hydron + NADH(2-)  (cytosol)
   Genes: EPDCJKAB_00922

14. phosphoserine transaminase (PSERT), EC 2.6.1.52
   3-phosphonatooxypyruvate(3-) + L-glutamate(1-) => 2-oxoglutarate(2-) + O-phosphonato-L-serine(2-)  (cytosol)
   Genes: EPDCJKAB_03021

15. phosphoserine phosphatase (L-serine) (PSP_L), EC 3.1.3.3
   H2O + O-phosphonato-L-serine(2-) => phosphate + L-serine  (cytosol)
   Genes: EPDCJKAB_03932

16. L-serine deaminase (SERD_L), EC 4.3.1.15, 4.3.1.17, 4.3.1.19
   L-serine => ammonium + pyruvate  (cytosol)
   Genes: EPDCJKAB_00600 or EPDCJKAB_02063 or EPDCJKAB_01053 or EPDCJKAB_04737 or EPDCJKAB_00595

17. D-serine deaminase (SERD_D), EC 4.3.1.18
   D-serine => ammonium + pyruvate  (cytosol)
   Genes: EPDCJKAB_01420

18. S-2-hydroxyglutarate oxidase (SHGO)
   (S)-2-hydroxyglutarate(2-) + dioxygen => 2-oxoglutarate(2-) + hydrogen peroxide  (cytosol)
   Genes: EPDCJKAB_01192